GCA_003269275.1 (dienerlab/2026_strain_course): CMP phosphorylation
Organism: an organism or community that the file does not name
15 reactions and 3 genes.

1. ATP:2'-deoxy-5-hydroxymethylcytidine-5'-diphosphate phosphotransferase, EC 2.7.4.6
   ATP + 2'-Deoxy-5-hydroxymethylcytidine-5'-diphosphate ⇌ ADP + 2'-Deoxy-5-hydroxymethylcytidine-5'-triphosphate  (cytosol)
   Genes: QLTS01000001_1_569

2. ATP:UDP phosphotransferase, EC 2.7.4.6
   ATP + UDP ⇌ ADP + UTP  (cytosol)
   Genes: QLTS01000001_1_569

3. ATP:UMP phosphotransferase, EC 2.7.4.22, 2.7.4.14
   H+ + ATP + UMP ⇌ ADP + UDP  (cytosol)
   Genes: QLTS01000001_1_112 or QLTS01000001_1_198

4. ATP:GDP phosphotransferase, EC 2.7.4.6
   ATP + GDP ⇌ ADP + GTP  (cytosol)
   Genes: QLTS01000001_1_569

5. ATP:nucleoside-diphosphate phosphotransferase, EC 2.7.4.6
   ATP + NDP ⇌ ADP + NTP  (cytosol)
   Genes: QLTS01000001_1_569

6. ATP:CMP phosphotransferase, EC 2.7.4.22, 2.7.4.14
   H+ + ATP + CMP → ADP + CDP  (cytosol)
   Genes: QLTS01000001_1_112 or QLTS01000001_1_198

7. ATP:CDP phosphotransferase, EC 2.7.4.6
   ATP + CDP ⇌ ADP + CTP  (cytosol)
   Genes: QLTS01000001_1_569

8. ATP:IDP phosphotransferase, EC 2.7.4.6
   ATP + IDP ⇌ ADP + ITP  (cytosol)
   Genes: QLTS01000001_1_569

9. ATP:dADP phosphotransferase, EC 2.7.4.6
   ATP + dADP ⇌ ADP + dATP  (cytosol)
   Genes: QLTS01000001_1_569

10. ATP:dCMP phosphotransferase, EC 2.7.4.22, 2.7.4.14
   H+ + ATP + dCMP ⇌ ADP + dCDP  (cytosol)
   Genes: QLTS01000001_1_112 or QLTS01000001_1_198

11. ATP:dCDP phosphotransferase, EC 2.7.4.6
   ATP + dCDP ⇌ ADP + dCTP  (cytosol)
   Genes: QLTS01000001_1_569

12. ATP:dGDP phosphotransferase, EC 2.7.4.6
   ATP + dGDP ⇌ ADP + dGTP  (cytosol)
   Genes: QLTS01000001_1_569

13. ATP:dTDP phosphotransferase, EC 2.7.4.6
   ATP + dTDP ⇌ ADP + TTP  (cytosol)
   Genes: QLTS01000001_1_569

14. ATP:dUDP phosphotransferase, EC 2.7.4.6
   ATP + dUDP ⇌ ADP + dUTP  (cytosol)
   Genes: QLTS01000001_1_569

15. ATP:dIDP phosphotransferase, EC 2.7.4.6
   ATP + dIDP ⇌ ADP + dITP  (cytosol)
   Genes: QLTS01000001_1_569

Genes: QLTS01000001_1_569, QLTS01000001_1_112, QLTS01000001_1_198